Reactions with no subsystem in Shigella dysenteriae M131649 (part 4 of 5)
Subsystem of Shigella_dysenteriae_M131649_SEED_model (yw595/SEED), a genome-scale metabolic model of Shigella dysenteriae M131649. It holds 771 reactions and 562 genes.

483. choline transport via proton symport
   H+ [extracellular] + Choline [extracellular] => H+ [cytosol] + Choline [cytosol]
   Genes: (peg.2224) or (peg.2225)

484. iron (III) dicitrate transport via ABC system
   H2O [cytosol] + ATP [cytosol] + 2 Citrate [extracellular] + fe3 [extracellular] => ADP [cytosol] + Phosphate [cytosol] + H+ [cytosol] + 2 Citrate [cytosol] + fe3 [cytosol]
   Genes: (peg.2610) or (peg.2611) or (peg.2614) or (peg.2615)

485. Fe(II):oxygen oxidoreductase, EC 1.16.3.1
   O2 + 4 H+ + 4 Fe2+ <=> 2 H2O + 4 fe3  (cytosol)
   Genes: peg.2717

486. L-Leucine-ABC transport, EC 3.6.3.22
   H2O [cytosol] + ATP [cytosol] + L-Leucine [extracellular] => ADP [cytosol] + Phosphate [cytosol] + H+ [cytosol] + L-Leucine [cytosol]
   Genes: (peg.2794) or (peg.2798) or (peg.2799) or (peg.2800) or (peg.2801) or (peg.2802)

487. Hypoxanthine ion-coupled transport
   H+ [extracellular] + HYXN [extracellular] <=> H+ [cytosol] + HYXN [cytosol]
   Genes: peg.4715

488. ATP:lipoate adenylyltransferase, EC 2.7.7.63
   ATP + H+ + Lipoate <=> PPi + Lipoyl-AMP  (cytosol)
   Genes: peg.2056

489. 2',3'-Cyclic GMP 3'-nucleotidohydrolase, EC 3.1.4.16
   H2O + 2',3'-Cyclic GMP => Gp  (cytosol)
   Genes: peg.1929

490. NCAIR synthetase and NCAIR mutase
   ATP + H2CO3 + AIR => ADP + Phosphate + H+ + 5'-Phosphoribosyl-4-carboxy-5-aminoimidazole  (cytosol)
   Genes: peg.4596 and peg.4597

491. L-rhamnose transport via proton symport
   H+ [extracellular] + L-Rhamnose [extracellular] <=> H+ [cytosol] + L-Rhamnose [cytosol]
   Genes: peg.3985

492. ATP synthase (four protons for one ATP), EC 3.6.3.14, 7.1.2.2
   ADP [cytosol] + Phosphate [cytosol] + 4 H+ [extracellular] <=> H2O [cytosol] + ATP [cytosol] + 3 H+ [cytosol]
   Genes: (peg.1511 and peg.1512 and peg.1513 and peg.1514 and peg.1516 and peg.1517 and peg.1518 and peg.1519 and peg.1520) or (peg.1511 and peg.1512 and peg.1513 and peg.1514 and peg.1517 and peg.1518 and peg.1519 and peg.1520 and peg.3204)

493. ATP:Sedoheptulose 7-phosphate 1-phosphotransferase, EC 2.7.1.11
   ATP + Sedoheptulose7-phosphate <=> ADP + Sedoheptulose 1,7-bisphosphate  (cytosol)
   Genes: peg.3977

494. 6-methyl-3-hydroxy-heptanoyl-ACP hydro-lyase, EC 4.2.1.0
   6-methyl-3-hydroxy-heptanoyl-ACP <=> H2O + 6-methyl-trans-hept-2-enoyl-ACP  (cytosol)
   Genes: peg.1644

495. 6-methyl-trans-hept-2-enoyl-ACP:NAD+ oxidoreductase (A-specific), EC 1.3.1.0
   NADH + H+ + 6-methyl-trans-hept-2-enoyl-ACP => NAD + 6-methyl-heptanoyl-ACP  (cytosol)
   Genes: peg.2340

496. Vitamin ABC transport
   H2O [cytosol] + ATP [cytosol] + Vitamin B12 [extracellular] => ADP [cytosol] + Phosphate [cytosol] + H+ [cytosol] + Vitamin B12 [cytosol]
   Genes: peg.299 and peg.3908 and peg.3910

497. D-galactose transport in via proton symport
   H+ [extracellular] + Galactose [extracellular] <=> H+ [cytosol] + Galactose [cytosol]
   Genes: (peg.3427) or (peg.3500) or (peg.5293)

498. Raffinose galactohydrolase, EC 3.2.1.22
   H2O + Melitose <=> Sucrose + Galactose  (cytosol)
   Genes: peg.3249

499. rxn03838, EC 3.2.1.22
   H2O + Manninotriose <=> Galactose + Melibiose  (cytosol)
   Genes: peg.3249

500. a-galactosidase (stachyose), EC 3.2.1.22
   H2O + Stachyose <=> Galactose + Melitose  (cytosol)
   Genes: peg.3249

501. melibiose transport in via symport
   H+ [extracellular] + Melibiose [extracellular] <=> H+ [cytosol] + Melibiose [cytosol]
   Genes: peg.3250

502. SERt2, EC 2.A.42.-.-
   L-Serine [extracellular] + H+ [extracellular] <=> L-Serine [cytosol] + H+ [cytosol]
   Genes: (peg.1934) or (peg.2520) or (peg.559) or (peg.58)

503. rxn05126, EC 1.2.1.-
   H2O + NAD + gamma-glutamyl-gamma-butyraldehyde <=> NADH + 2 H+ + gamma-Glutamyl-GABA  (cytosol)
   Genes: (peg.4123) or (peg.4124)

504. gamma-glutamyl-gamma aminobutyric acid dehydrogenase, EC 1.2.1.-
   H2O + NADP + gamma-glutamyl-gamma-butyraldehyde <=> NADPH + 2 H+ + gamma-Glutamyl-GABA  (cytosol)
   Genes: (peg.4123) or (peg.4124)

505. nitric oxide, NADPH2:oxygen oxidoreductase, EC 1.14.12.17
   NADPH + 2 O2 + 2 NO <=> NADP + H+ + 2 Nitrate  (cytosol)
   Genes: peg.3524

506. nitric oxide, NAD(P)H2:oxygen oxidoreductase, EC 1.14.12.17
   NADH + 2 O2 + 2 NO <=> NAD + H+ + 2 Nitrate  (cytosol)
   Genes: peg.3524

507. nitrate transport in via proton symport
   H+ [extracellular] + Nitrate [extracellular] <=> H+ [cytosol] + Nitrate [cytosol]
   Genes: peg.4381

508. INSt2r
   H+ [extracellular] + Inosine [extracellular] <=> H+ [cytosol] + Inosine [cytosol]
   Genes: (peg.3143) or (peg.3448) or (peg.3967) or (peg.4775)

509. Potassium ABC transporter, EC 3.6.3.10, 3.6.3.12, 7.2.2.d
   H2O [cytosol] + ATP [cytosol] + K+ [extracellular] => ADP [cytosol] + Phosphate [cytosol] + H+ [cytosol] + K+ [cytosol]
   Genes: (peg.4041) or (peg.4044) or (peg.4045) or (peg.4046)

510. 8-methyl-3-hydroxy-nonanoyl-ACP hydro-lyase, EC 4.2.1.0
   8-methyl-3-hydroxy-nonanoyl-ACP <=> H2O + 8-methyl-trans-non-2-enoyl-ACP  (cytosol)
   Genes: peg.1644

511. 8-methyl-trans-non-2-enoyl-ACP:NAD+ oxidoreductase (A-specific), EC 1.3.1.0
   NADH + H+ + 8-methyl-trans-non-2-enoyl-ACP => NAD + 8-methyl-nonanoyl-ACP  (cytosol)
   Genes: peg.2340

512. Fe(III)dicitrate-ABC transport, EC 3.6.3.34, 7.2.2.r
   H2O [cytosol] + ATP [cytosol] + Fe(III)dicitrate [extracellular] => ADP [cytosol] + Phosphate [cytosol] + H+ [cytosol] + Fe(III)dicitrate [cytosol]
   Genes: (peg.2611 and peg.2614) or (peg.2611 and peg.2615)

513. Malate transport via proton symport (2 H)
   2 H+ [extracellular] + L-Malate [extracellular] <=> 2 H+ [cytosol] + L-Malate [cytosol]
   Genes: peg.580

514. methanesulfonate transport via ABC system
   H2O [cytosol] + ATP [cytosol] + methanesulfonate [extracellular] => ADP [cytosol] + Phosphate [cytosol] + H+ [cytosol] + methanesulfonate [cytosol]
   Genes: peg.3010 and peg.3011 and peg.3013

515. FMNH2-dependent monooxygenase (methanesulfonate), EC 1.14.14.34
   O2 + FMNH2 + methanesulfonate => H2O + FMN + Formaldehyde + Sulfite  (cytosol)
   Genes: peg.3012

516. FMNH2:NADP+ oxidoreductase, EC 1.5.1.29
   NADPH + FMN + H+ => NADP + FMNH2  (cytosol)
   Genes: (peg.2765) or (peg.3014)

517. FMNH2-dependent monooxygenase (sulfoacetate)
   O2 + FMNH2 + Sulfoacetate => H2O + Glyoxalate + FMN + Sulfite  (cytosol)
   Genes: peg.3012

518. Glyoxylate carboxy-lyase (dimerizing), EC 4.1.1.47
   2 Glyoxalate + H+ => CO2 + Tartronate semialdehyde  (cytosol)
   Genes: peg.830

519. (R)-Glycerate:NADP+ oxidoreductase, EC 1.1.1.60
   NADP + Glycerate <=> NADPH + H+ + Tartronate semialdehyde  (cytosol)
   Genes: peg.1950

520. FMNH2:NAD+ oxidoreductase, EC 1.5.1.29
   NADH + FMN + H+ => NAD + FMNH2  (cytosol)
   Genes: peg.3014

521. FMN-dependent monooxygenase (hexanesulfonate)
   O2 + FMNH2 + hexanesulfonate => H2O + FMN + Sulfite + hexanal  (cytosol)
   Genes: peg.3012

522. FMN-dependent monooxygenase (taurine), EC 1.14.14.5
   O2 + Taurine + FMNH2 => H2O + FMN + Sulfite + Aminoacetaldehyde  (cytosol)
   Genes: peg.3012

523. FMNH2-dependent monooxygenase, EC 1.14.14.5
   O2 + FMNH2 + Isethionate => H2O + FMN + Sulfite + Glycolaldehyde  (cytosol)
   Genes: peg.3012

524. FMNH2-dependent monooxygenase (ethanesulfonate)
   O2 + FMNH2 + ethanesulfonate => H2O + FMN + Acetaldehyde + Sulfite  (cytosol)
   Genes: peg.3012

525. FMNH2-dependent monooxygenase (butanesulfonate), EC 1.14.14.5
   O2 + FMNH2 + butanesulfonate => H2O + FMN + Sulfite + Butanal  (cytosol)
   Genes: peg.3012

526. Orthophosphate-ABC transport, EC 3.6.3.27, 3.A.1.7.-, 7.3.2.1
   H2O [cytosol] + ATP [cytosol] + Phosphate [extracellular] <=> ADP [cytosol] + 2 Phosphate [cytosol] + H+ [cytosol]
   Genes: peg.1256 and peg.1259 and peg.1260 and peg.1258

527. iron (II) transport via ABC system
   H2O [cytosol] + ATP [cytosol] + Fe2+ [extracellular] => ADP [cytosol] + Phosphate [cytosol] + H+ [cytosol] + Fe2+ [cytosol]
   Genes: peg.4661

528. (S)-3-Hydroxytetradecanoyl-CoA hydro-lyase, EC 4.2.1.17
   (S)-3-Hydroxytetradecanoyl-CoA <=> H2O + (2E)-Tetradecenoyl-CoA  (cytosol)
   Genes: (peg.4086) or (peg.448)

529. acyl-CoA dehydrogenase (tetradecanoyl-CoA), EC 1.3.99.3
   NADH + H+ + (2E)-Tetradecenoyl-CoA => NAD + Myristoyl-CoA  (cytosol)
   Genes: peg.216

530. arsenite transporter via uniport
   Arsenite [cytosol] <=> Arsenite [extracellular]
   Genes: peg.4984

531. UDPglucose pyrophosphohydrolase, EC 3.6.1.8
   H2O + UDP-glucose => Glucose-1-phosphate + UMP  (cytosol)
   Genes: (peg.1199) or (peg.3617) or (peg.4869)

532. Gly-Try ABC transporters, EC 3.A.1.5.-
   H2O [cytosol] + ATP [cytosol] + Gly-Tyr [extracellular] => ADP [cytosol] + Phosphate [cytosol] + Gly-Tyr [cytosol]
   Genes: (peg.2962) or (peg.2963) or (peg.2964) or (peg.2965) or (peg.2966) or (peg.3254) or (peg.3255) or (peg.3329) or (peg.4521) or (peg.4522) or (peg.5357) or (peg.5358) or (peg.554) or (peg.555) or (peg.556) or (peg.557) or (peg.558) or (peg.719)

533. Sulfate-ABC transport, EC 3.6.3.25
   H2O [cytosol] + ATP [cytosol] + Sulfate [extracellular] => ADP [cytosol] + Phosphate [cytosol] + Sulfate [cytosol] + H+ [cytosol]
   Genes: (peg.4192) or (peg.4200 and peg.4201 and peg.4202 and peg.4203)

534. Sulfate adenyltransferase, EC 2.7.7.4
   H2O + ATP + GTP + Sulfate <=> Phosphate + PPi + GDP + APS  (cytosol)
   Genes: peg.3821 and peg.3822

535. sulfate transport in via proton symport, EC 2.A.53.-.-
   Sulfate [extracellular] + H+ [extracellular] <=> Sulfate [cytosol] + H+ [cytosol]
   Genes: UNIVERSAL

536. NADH dehydrogenase (ubiquinone-8 & 3.5 protons), EC 1.6.5.3
   NADH [cytosol] + 4.5 H+ [cytosol] + Ubiquinone-8 [cytosol] <=> NAD [cytosol] + 3.5 H+ [extracellular] + Ubiquinol-8 [cytosol]
   Genes: peg.507 and peg.508 and peg.509 and peg.510 and peg.511 and peg.512 and peg.513 and peg.514 and peg.515 and peg.516 and peg.517 and peg.518 and peg.520

537. FACOAL140(ISO), EC 6.2.1.3
   ATP + CoA + H+ + fa1 => PPi + AMP + fa1coa  (cytosol)
   Genes: (peg.2229) or (peg.3467) or (peg.5435) or (peg.5438) or (peg.960)

538. 3-phenylpropionate transport via proton symport, reversible
   H+ [extracellular] + Phenylpropanoate [extracellular] <=> H+ [cytosol] + Phenylpropanoate [cytosol]
   Genes: peg.3513

539. deoxyguanosine transport in via proton symport
   H+ [extracellular] + Deoxyguanosine [extracellular] <=> H+ [cytosol] + Deoxyguanosine [cytosol]
   Genes: (peg.3143) or (peg.3448) or (peg.3967) or (peg.4775)

540. Isethionate transport via ABC system
   H2O [cytosol] + ATP [cytosol] + Isethionate [extracellular] => ADP [cytosol] + Phosphate [cytosol] + H+ [cytosol] + Isethionate [cytosol]
   Genes: peg.3010 and peg.3011 and peg.3013

541. Ureidoglycolate amidohydrolase (decarboxylating), EC 3.5.1.116, 3.5.3.19
   H2O + 2 H+ + Ureidoglycolate => CO2 + 2 NH3 + Glyoxalate  (cytosol)
   Genes: peg.828

542. 2-oxoglutarate transport in via proton symport, EC 2.A.1.6.-
   2-Oxoglutarate [extracellular] + H+ [extracellular] <=> 2-Oxoglutarate [cytosol] + H+ [cytosol]
   Genes: peg.2877

543. Taurine, 2-oxoglutarate:O2 oxidoreductase (sulfite-forming), EC 1.14.11.17
   O2 + 2-Oxoglutarate + Taurine => CO2 + Succinate + Sulfite + Aminoacetaldehyde  (cytosol)
   Genes: peg.5077

544. NADH dehydrogenase (ubiquinone-8 ), EC 1.6.5.2, 1.6.5.3, 1.6.5.9
   NADH + H+ + Ubiquinone-8 => NAD + Ubiquinol-8  (cytosol)
   Genes: peg.892

545. Dipeptide transport via ABC system (gly-glu)
   H2O [cytosol] + ATP [cytosol] + gly-glu-L [extracellular] => ADP [cytosol] + Phosphate [cytosol] + H+ [cytosol] + gly-glu-L [cytosol]
   Genes: (peg.2962) or (peg.2963) or (peg.2964) or (peg.2965) or (peg.2966) or (peg.3254) or (peg.3255) or (peg.3329) or (peg.4521) or (peg.4522) or (peg.5357) or (peg.5358) or (peg.554) or (peg.555) or (peg.556) or (peg.557) or (peg.558) or (peg.719)

546. Spermidine-ABC transport, EC 3.6.3.31
   H2O [cytosol] + ATP [cytosol] + Spermidine [extracellular] => ADP [cytosol] + Phosphate [cytosol] + H+ [cytosol] + Spermidine [cytosol]
   Genes: (peg.185 and peg.186 and peg.187 and peg.188 and peg.2768 and peg.2769 and peg.2770 and peg.2771) or (peg.185 and peg.186 and peg.187 and peg.2768 and peg.2769 and peg.2770 and peg.2771 and peg.4350) or (peg.185 and peg.186 and peg.188 and peg.2768 and peg.2769 and peg.2770 and peg.2771 and peg.4345) or (peg.185 and peg.186 and peg.188 and peg.2768 and peg.2769 and peg.2770 and peg.2771 and peg.4346) or (peg.185 and peg.186 and peg.2768 and peg.2769 and peg.2770 and peg.2771 and peg.4345 and peg.4350) or (peg.185 and peg.186 and peg.2768 and peg.2769 and peg.2770 and peg.2771 and peg.4346 and peg.4350) or (peg.185 and peg.187 and peg.188 and peg.2768 and peg.2769 and peg.2770 and peg.2771 and peg.4347) or (peg.185 and peg.187 and peg.188 and peg.2768 and peg.2769 and peg.2770 and peg.2771 and peg.4348) or (peg.185 and peg.187 and peg.2768 and peg.2769 and peg.2770 and peg.2771 and peg.4347 and peg.4350) or (peg.185 and peg.187 and peg.2768 and peg.2769 and peg.2770 and peg.2771 and peg.4348 and peg.4350) or (peg.185 and peg.188 and peg.2768 and peg.2769 and peg.2770 and peg.2771 and peg.4345 and peg.4347) or (peg.185 and peg.188 and peg.2768 and peg.2769 and peg.2770 and peg.2771 and peg.4345 and peg.4348) or (peg.185 and peg.188 and peg.2768 and peg.2769 and peg.2770 and peg.2771 and peg.4346 and peg.4347) or (peg.185 and peg.188 and peg.2768 and peg.2769 and peg.2770 and peg.2771 and peg.4346 and peg.4348) or (peg.185 and peg.2768 and peg.2769 and peg.2770 and peg.2771 and peg.4345 and peg.4347 and peg.4350) or (peg.185 and peg.2768 and peg.2769 and peg.2770 and peg.2771 and peg.4345 and peg.4348 and peg.4350) or (peg.185 and peg.2768 and peg.2769 and peg.2770 and peg.2771 and peg.4346 and peg.4347 and peg.4350) or (peg.185 and peg.2768 and peg.2769 and peg.2770 and peg.2771 and peg.4346 and peg.4348 and peg.4350) or (peg.186 and peg.187 and peg.188 and peg.2768 and peg.2769 and peg.2770 and peg.2771 and peg.4349) or (peg.186 and peg.187 and peg.2768 and peg.2769 and peg.2770 and peg.2771 and peg.4349 and peg.4350) or (peg.186 and peg.188 and peg.2768 and peg.2769 and peg.2770 and peg.2771 and peg.4345 and peg.4349) or (peg.186 and peg.188 and peg.2768 and peg.2769 and peg.2770 and peg.2771 and peg.4346 and peg.4349) or (peg.186 and peg.2768 and peg.2769 and peg.2770 and peg.2771 and peg.4345 and peg.4349 and peg.4350) or (peg.186 and peg.2768 and peg.2769 and peg.2770 and peg.2771 and peg.4346 and peg.4349 and peg.4350) or (peg.187 and peg.188 and peg.2768 and peg.2769 and peg.2770 and peg.2771 and peg.4347 and peg.4349) or (peg.187 and peg.188 and peg.2768 and peg.2769 and peg.2770 and peg.2771 and peg.4348 and peg.4349) or (peg.187 and peg.2768 and peg.2769 and peg.2770 and peg.2771 and peg.4347 and peg.4349 and peg.4350) or (peg.187 and peg.2768 and peg.2769 and peg.2770 and peg.2771 and peg.4348 and peg.4349 and peg.4350) or (peg.188 and peg.2768 and peg.2769 and peg.2770 and peg.2771 and peg.4345 and peg.4347 and peg.4349) or (peg.188 and peg.2768 and peg.2769 and peg.2770 and peg.2771 and peg.4345 and peg.4348 and peg.4349) or (peg.188 and peg.2768 and peg.2769 and peg.2770 and peg.2771 and peg.4346 and peg.4347 and peg.4349) or (peg.188 and peg.2768 and peg.2769 and peg.2770 and peg.2771 and peg.4346 and peg.4348 and peg.4349) or (peg.2768 and peg.2769 and peg.2770 and peg.2771 and peg.4345 and peg.4347 and peg.4349 and peg.4350) or (peg.2768 and peg.2769 and peg.2770 and peg.2771 and peg.4345 and peg.4348 and peg.4349 and peg.4350) or (peg.2768 and peg.2769 and peg.2770 and peg.2771 and peg.4346 and peg.4347 and peg.4349 and peg.4350) or (peg.2768 and peg.2769 and peg.2770 and peg.2771 and peg.4346 and peg.4348 and peg.4349 and peg.4350)

547. Spermidine acetyltransferase, EC 2.3.1.57
   Acetyl-CoA + Spermidine => CoA + H+ + N1-Acetylspermidine  (cytosol)
   Genes: (peg.5237) or (peg.1336)

548. Spermidine acetyltransferase (N8), EC 2.3.1.57
   Acetyl-CoA + Spermidine => CoA + H+ + N8-Acetylspermidine  (cytosol)
   Genes: (peg.5237) or (peg.1336)

549. gamma-L-Glutamyl-L-cysteinyl-glycine:spermidine ligase (ADP-forming), EC 6.3.1.9
   ATP + GSH + Spermidine => ADP + Phosphate + H+ + Glutathionylspermidine  (cytosol)
   Genes: peg.3472

550. gamma-L-Glutamyl-L-cysteinyl-glycine:spermidine amidase, EC 3.5.1.78
   H2O + Glutathionylspermidine <=> GSH + Spermidine  (cytosol)
   Genes: peg.3472

551. Glutathione:hydrogen-peroxide oxidoreductase, EC 1.11.1.9
   H2O2 + 2 GSH => 2 H2O + Oxidized glutathione  (cytosol)
   Genes: peg.3909

552. glutathione:NADP+ oxidoreductase, EC 1.8.1.7
   NADP + 2 GSH <=> NADPH + H+ + Oxidized glutathione  (cytosol)
   Genes: peg.4980

553. manganese transport in via proton symport, EC 2.A.55.-.-
   Mn2+ [extracellular] + H+ [extracellular] => Mn2+ [cytosol] + H+ [cytosol]
   Genes: peg.3720

554. formate transport in via proton symport
   Formate [extracellular] + H+ [extracellular] <=> Formate [cytosol] + H+ [cytosol]
   Genes: (peg.1418) or (peg.2165)

555. formate dehydrogenase (quinone-8: 2 protons), EC 1.2.2.1
   Formate [cytosol] + 3 H+ [cytosol] + Ubiquinone-8 [cytosol] => CO2 [cytosol] + 2 H+ [extracellular] + Ubiquinol-8 [cytosol]
   Genes: (peg.3998 and peg.3999 and peg.5346 and peg.5348 and peg.5350 and peg.6286) or (peg.3998 and peg.3999 and peg.5348 and peg.5350 and peg.6285 and peg.6286)

556. Urea-1-carboxylate amidohydrolase, EC 3.5.1.54
   H2O + 3 H+ + Allophanate => 2 CO2 + 2 NH3  (cytosol)
   Genes: peg.4901 and peg.4902

557. Manganese-ABC transport, EC 3.6.3.35, 3.A.1.15.-, 7.2.2.c
   H2O [cytosol] + ATP [cytosol] + Mn2+ [extracellular] => ADP [cytosol] + Phosphate [cytosol] + Mn2+ [cytosol] + H+ [cytosol]
   Genes: peg.2261 and peg.2262 and peg.2263 and peg.2264

558. molybdate transport via ABC system, EC 3.6.3.29, 3.A.1.8.-
   H2O [cytosol] + ATP [cytosol] + Molybdate [extracellular] => ADP [cytosol] + Phosphate [cytosol] + H+ [cytosol] + Molybdate [cytosol]
   Genes: (peg.3564) or (peg.3565 and peg.3566)

559. glucuronate transport in via proton symport, EC 2.A.1.14.-
   H+ [extracellular] + Glucuronate [extracellular] <=> H+ [cytosol] + Glucuronate [cytosol]
   Genes: (peg.270) or (peg.4369)

560. sulfoacetate transport via ABC system
   H2O [cytosol] + ATP [cytosol] + Sulfoacetate [extracellular] => ADP [cytosol] + Phosphate [cytosol] + H+ [cytosol] + Sulfoacetate [cytosol]
   Genes: peg.3010 and peg.3011 and peg.3013

561. Guanosine ion-coupled transport
   H+ [extracellular] + Guanosine [extracellular] <=> H+ [cytosol] + Guanosine [cytosol]
   Genes: (peg.3143) or (peg.3448) or (peg.3967)

562. (S)-3-Hydroxyhexadecanoyl-CoA:NAD+ oxidoreductase, EC 1.1.1.35
   NAD + (S)-3-Hydroxyhexadecanoyl-CoA <=> NADH + H+ + 3-Oxopalmitoyl-CoA  (cytosol)
   Genes: (peg.4086) or (peg.448)

563. D-serine transport in/out via proton symport, EC 2.A.3.1.-
   H+ [extracellular] + D-Serine [extracellular] <=> H+ [cytosol] + D-Serine [cytosol]
   Genes: peg.1934

564. Zinc-ABC transport, EC 3.A.1.15.-, 7.2.2.s
   H2O [cytosol] + ATP [cytosol] + Zn2+ [extracellular] => ADP [cytosol] + Phosphate [cytosol] + Zn2+ [cytosol] + H+ [cytosol]
   Genes: peg.115 and peg.116 and peg.117

565. (R,R)-Tartrate carboxy-lyase, EC 4.1.1.73
   H+ + Tartrate => CO2 + Glycerate  (cytosol)
   Genes: peg.2220

566. sn-Glycerol ABC transport, EC 3.6.3.20, 7.6.2.j
   H2O [cytosol] + ATP [cytosol] + Glycerol-3-phosphate [extracellular] => ADP [cytosol] + Phosphate [cytosol] + H+ [cytosol] + Glycerol-3-phosphate [cytosol]
   Genes: (peg.2805) or (peg.2806) or (peg.2807) or (peg.2808) or (peg.2809)

567. L-Histidine-ABC transport, EC 3.6.3.21
   H2O [cytosol] + ATP [cytosol] + L-Histidine [extracellular] => ADP [cytosol] + Phosphate [cytosol] + H+ [cytosol] + L-Histidine [cytosol]
   Genes: (peg.481) or (peg.482) or (peg.483) or (peg.484)

568. potassium transport out via proton antiport, EC 2.A.37.-.-
   H+ [extracellular] + K+ [cytosol] <=> H+ [cytosol] + K+ [extracellular]
   Genes: (peg.4083) or (peg.5115)

569. (S)-Hydroxyoctanoyl-CoA:NAD+ oxidoreductase, EC 1.1.1.35
   NAD + (S)-Hydroxyoctanoyl-CoA <=> NADH + H+ + 3-Oxooctanoyl-CoA  (cytosol)
   Genes: (peg.4086) or (peg.448)

570. 4-Nitrophenyl phosphate phosphohydrolase, EC 3.1.3.1
   H2O + 4-Nitrophenyl phosphate => Phosphate + H+ + PNP  (cytosol)
   Genes: (peg.5915) or (peg.853)

571. FACOAL150(anteiso), EC 6.2.1.3
   ATP + CoA + H+ + fa4 => PPi + AMP + fa4coa  (cytosol)
   Genes: (peg.2229) or (peg.3467) or (peg.5435) or (peg.5438) or (peg.960)

572. (S)-3-hydroxyacyl-CoA:NAD+ oxidoreductase, EC 1.1.1.35
   NAD + (3S)-3-Hydroxyadipyl-CoA <=> NADH + H+ + 3-Oxoadipyl-CoA  (cytosol)
   Genes: (peg.4086) or (peg.448)

573. (S)-3-Hydroxydodecanoyl-CoA:NAD+ oxidoreductase, EC 1.1.1.35
   NAD + (S)-3-Hydroxydodecanoyl-CoA <=> NADH + H+ + 3-Oxododecanoyl-CoA  (cytosol)
   Genes: (peg.4086) or (peg.448)

574. Dipeptide transport via ABC system (cgly), EC 3.6.3.23, 3.A.1.5.-
   H2O [cytosol] + ATP [cytosol] + Cys-Gly [extracellular] => ADP [cytosol] + Phosphate [cytosol] + H+ [cytosol] + Cys-Gly [cytosol]
   Genes: (peg.2962) or (peg.2963) or (peg.2964) or (peg.2965) or (peg.2966) or (peg.3254) or (peg.3255) or (peg.3329) or (peg.4521) or (peg.4522) or (peg.5357) or (peg.5358) or (peg.554) or (peg.555) or (peg.556) or (peg.557) or (peg.558) or (peg.719)

575. Arsenate transporter
   Arsenate [cytosol] => Arsenate [extracellular]
   Genes: peg.4984

576. tartrate dehydrogenase, EC 1.1.1.93
   NAD + Tartrate <=> NADH + H+ + Oxaloglycolate  (cytosol)
   Genes: peg.2220

577. meso-Tartaric acid:NAD+ oxidoreductase, EC 1.1.1.93
   NAD + meso-Tartrate <=> NADH + H+ + Oxaloglycolate  (cytosol)
   Genes: peg.2220

578. palmitoyl-lipoteichoic acid synthesis (n=24), linked, N-acetylglucosamine substituted, EC 2.7.8.-
   24 UDP-N-acetylglucosamine + Palmitoyllipoteichoic acid (n=24), linked, unsubstituted <=> 24 UDP + Palmitoyllipoteichoic acid (n=24), linked, N-acetyl-D-glucosamine  (cytosol)
   Genes: peg.2112

579. myristoyl-lipoteichoic acid synthesis (n=24), linked, N-acetylglucosamine substituted, EC 2.7.8.-
   24 UDP-N-acetylglucosamine + Myristoyllipoteichoic acid (n=24), linked, unsubstituted <=> 24 UDP + Myristoyllipoteichoic acid (n=24), linked, N-acetyl-D-glucosamine  (cytosol)
   Genes: peg.2112

580. FACOAL150(ISO), EC 6.2.1.3
   ATP + CoA + H+ + fa3 => PPi + AMP + fa3coa  (cytosol)
   Genes: (peg.2229) or (peg.3467) or (peg.5435) or (peg.5438) or (peg.960)

581. anteisoheptadecanoyl-lipoteichoic acid synthesis (n=24), linked, N-acetylglucosamine substituted, EC 2.7.8.-
   24 UDP-N-acetylglucosamine + Anteisoheptadecanoyllipoteichoic acid (n=24), linked, unsubstituted <=> 24 UDP + Anteisoheptadecanoyllipoteichoic acid (n=24), linked, N-acetyl-D-glucosamine  (cytosol)
   Genes: peg.2112

582. trans,trans-Farnesyl-diphosphate:isopentenyl-diphosphate, EC 2.5.1.29
   Isopentenyldiphosphate + Farnesyldiphosphate => PPi + Geranylgeranyl diphosphate  (cytosol)
   Genes: peg.1071

583. GGTT, EC 2.5.1.81
   Isopentenyldiphosphate + Geranylgeranyl diphosphate => PPi + pendp  (cytosol)
   Genes: peg.1071

584. PPTT, EC 2.5.1.33
   Isopentenyldiphosphate + pendp => PPi + all-trans-Hexaprenyl diphosphate  (cytosol)
   Genes: peg.1071

585. trans-hexaprenyltranstransferase, EC 2.5.1.30
   Isopentenyldiphosphate + all-trans-Hexaprenyl diphosphate => PPi + all-trans-Heptaprenyl diphosphate  (cytosol)
   Genes: peg.1071

586. rxn12008, EC 2.5.1.-
   Isopentenyldiphosphate + all-trans-Heptaprenyl diphosphate => PPi + Farnesylfarnesylgeraniol  (cytosol)
   Genes: peg.1071

587. 1,4-dihydroxy-2-naphthoate octaprenyltransferase, EC 2.5.1.74
   H+ + 1-4-Dihydroxy-2-naphthoate + Farnesylfarnesylgeraniol => CO2 + PPi + 2-Demethylmenaquinol 8  (cytosol)
   Genes: (peg.4806) or (peg.4817)

588. adenylate kinase (Inorganic triphosphate), EC 2.7.4.3
   AMP + H+ + Triphosphate <=> ADP + PPi  (cytosol)
   Genes: peg.1190

589. Potassium uptake, EC 1.A.1.-.-
   K+ [extracellular] <=> K+ [cytosol]
   Genes: (peg.1181) or (peg.135) or (peg.2710)

590. ethanesulfonate transport via ABC system
   H2O [cytosol] + ATP [cytosol] + ethanesulfonate [extracellular] => ADP [cytosol] + Phosphate [cytosol] + H+ [cytosol] + ethanesulfonate [cytosol]
   Genes: peg.3010 and peg.3011 and peg.3013

591. Carbonic acid hydro-lyase, EC 4.2.1.1
   H+ + H2CO3 <=> H2O + CO2  (cytosol)
   Genes: peg.4322

592. 5'-nucleotidase (dUMP), EC 3.1.3.5
   H2O + dUMP => Phosphate + H+ + Deoxyuridine  (cytosol)
   Genes: (peg.1199) or (peg.2039) or (peg.3617) or (peg.3814) or (peg.4869)

593. deoxyuridine transport in via proton symport
   H+ [extracellular] + Deoxyuridine [extracellular] <=> H+ [cytosol] + Deoxyuridine [cytosol]
   Genes: (peg.3143) or (peg.3448) or (peg.3967) or (peg.4775)

594. Dipeptide transport via ABC system (ala-glu), EC 3.A.1.5.-
   H2O [cytosol] + ATP [cytosol] + ala-L-glu-L [extracellular] => ADP [cytosol] + Phosphate [cytosol] + H+ [cytosol] + ala-L-glu-L [cytosol]
   Genes: (peg.2962) or (peg.2963) or (peg.2964) or (peg.2965) or (peg.2966) or (peg.3254) or (peg.3255) or (peg.3329) or (peg.4521) or (peg.4522) or (peg.5357) or (peg.5358) or (peg.554) or (peg.555) or (peg.556) or (peg.557) or (peg.558) or (peg.719)

595. Dipeptide transport via ABC system (gly-gln), EC 3.6.3.23, 3.A.1.5.-
   H2O [cytosol] + ATP [cytosol] + Gly-Gln [extracellular] => ADP [cytosol] + Phosphate [cytosol] + H+ [cytosol] + Gly-Gln [cytosol]
   Genes: (peg.2962) or (peg.2963) or (peg.2964) or (peg.2965) or (peg.2966) or (peg.3254) or (peg.3255) or (peg.3329) or (peg.4521) or (peg.4522) or (peg.5357) or (peg.5358) or (peg.554) or (peg.555) or (peg.556) or (peg.557) or (peg.558) or (peg.719)

596. L-Methionine ABC transport, EC 3.6.3.22
   H2O [cytosol] + ATP [cytosol] + L-Methionine [extracellular] => ADP [cytosol] + Phosphate [cytosol] + L-Methionine [cytosol] + H+ [cytosol]
   Genes: (peg.1667 and peg.1668 and peg.1670) or (peg.1668 and peg.1670 and peg.637)

597. Branched chain amino acid:H+ symporter (Isoleucine)
   H+ [extracellular] + L-Isoleucine [extracellular] <=> H+ [cytosol] + L-Isoleucine [cytosol]
   Genes: peg.702

598. ATP:D-ribulose 5-phosphotransferase, EC 2.7.1.16
   ATP + D-Ribulose <=> ADP + D-Ribulose5-phosphate  (cytosol)
   Genes: peg.1776

599. isotetradecanoyl-lipoteichoic acid synthesis (n=24), linked, N-acetylglucosamine substituted, EC 2.7.8.-
   24 UDP-N-acetylglucosamine + Isotetradecanoyllipoteichoic acid (n=24), linked, unsubstituted <=> 24 UDP + Isotetradecanoyllipoteichoic acid (n=24), linked, N-acetyl-D-glucosamine  (cytosol)
   Genes: peg.2112

600. ATP:L-rhamnulose 1-phosphotransferase, EC 2.7.1.5
   ATP + L-Lyxulose <=> ADP + L-Xylulose 1-phosphate  (cytosol)
   Genes: peg.3988

601. Dipeptide transport via ABC system (gly-asn), EC 3.A.1.5.-
   H2O [cytosol] + ATP [cytosol] + gly-asn-L [extracellular] => ADP [cytosol] + Phosphate [cytosol] + H+ [cytosol] + gly-asn-L [cytosol]
   Genes: (peg.2962) or (peg.2963) or (peg.2964) or (peg.2965) or (peg.2966) or (peg.3254) or (peg.3255) or (peg.3329) or (peg.4521) or (peg.4522) or (peg.5357) or (peg.5358) or (peg.554) or (peg.555) or (peg.556) or (peg.557) or (peg.558) or (peg.719)

602. (S)-Hydroxydecanoyl-CoA:NAD+ oxidoreductase, EC 1.1.1.35
   NAD + (S)-Hydroxydecanoyl-CoA <=> NADH + H+ + 3-Oxodecanoyl-CoA  (cytosol)
   Genes: (peg.4086) or (peg.448)

603. FACOAL170(anteiso), EC 6.2.1.3
   ATP + CoA + H+ + fa12 => PPi + AMP + fa12coa  (cytosol)
   Genes: (peg.2229) or (peg.3467) or (peg.5435) or (peg.5438) or (peg.960)

604. cadmium transport out via ABC system, EC 3.6.3.3, 3.6.3.46, 3.A.3.-.-
   H2O [cytosol] + ATP [cytosol] + Cd2+ [cytosol] => ADP [cytosol] + Phosphate [cytosol] + H+ [cytosol] + Cd2+ [extracellular]
   Genes: (peg.1203) or (peg.2785)

605. Maltotriose transport via ABC system, EC 3.6.3.18
   H2O [cytosol] + ATP [cytosol] + Amylotriose [extracellular] => ADP [cytosol] + Phosphate [cytosol] + H+ [cytosol] + Amylotriose [cytosol]
   Genes: (peg.2953 and peg.4163 and peg.4166 and peg.4168) or (peg.2953 and peg.4165 and peg.4166 and peg.4168) or (peg.4160 and peg.4163 and peg.4166 and peg.4168) or (peg.4160 and peg.4165 and peg.4166 and peg.4168) or (peg.4162 and peg.4163 and peg.4166 and peg.4168) or (peg.4162 and peg.4165 and peg.4166 and peg.4168) or (peg.4169)

606. calcium transport in/out via proton antiporter, EC 2.A.19.-.-
   Ca2+ [cytosol] + H+ [extracellular] <=> Ca2+ [extracellular] + H+ [cytosol]
   Genes: peg.4393

607. Phosphoenolpyruvate:UDP-N-acetyl-D-glucosamine, EC 2.5.1.7
   UDP-N-acetylglucosamine + Phosphoenolpyruvate <=> Phosphate + H+ + UDP-N-acetylglucosamine enolpyruvate  (cytosol)
   Genes: peg.1072

608. UDP-N-acetylmuramate:NADP+ oxidoreductase, EC 1.1.1.158, 1.3.1.98
   NADPH + H+ + UDP-N-acetylglucosamine enolpyruvate => NADP + UDP-MurNAc  (cytosol)
   Genes: peg.895

609. dihydoorotic acid dehydrogenase (quinone8), EC 1.3.3.1, 1.3.5.2
   S-Dihydroorotate + Ubiquinone-8 => Orotate + Ubiquinol-8  (cytosol)
   Genes: peg.4540

610. 2-dehydro-3-deoxy-D-gluconate transport via proton symport, reversible
   H+ [extracellular] + 2-keto-3-deoxygluconate [extracellular] <=> H+ [cytosol] + 2-keto-3-deoxygluconate [cytosol]
   Genes: peg.3983

611. L-methionine S-oxide transport via ABC system
   H2O [cytosol] + ATP [cytosol] + L-Methionine S-oxide [extracellular] => ADP [cytosol] + Phosphate [cytosol] + H+ [cytosol] + L-Methionine S-oxide [cytosol]
   Genes: (peg.1667 and peg.1668 and peg.1670) or (peg.1668 and peg.1670 and peg.637)

612. succinate dehyrdogenase
   FADH2 + Ubiquinone-8 => FAD + Ubiquinol-8  (cytosol)
   Genes: (peg.1912 and peg.1913) or (peg.1912 and peg.4885) or (peg.1913 and peg.4886) or (peg.3749) or (peg.3750) or (peg.4885 and peg.4886) or (peg.4887) or (peg.4888)

613. (S)-Hydroxyhexanoyl-CoA hydro-lyase, EC 4.2.1.17
   (S)-Hydroxyhexanoyl-CoA <=> H2O + (2E)-Hexenoyl-CoA  (cytosol)
   Genes: (peg.4086) or (peg.448)

614. acyl-CoA dehydrogenase (hexanoyl-CoA), EC 1.3.99.3
   NADH + H+ + (2E)-Hexenoyl-CoA => NAD + Hexanoyl-CoA  (cytosol)
   Genes: peg.216

615. NADPH:NAD+ oxidoreductase (B-specific), EC 1.6.1.2
   NAD + NADPH <=> NADH + NADP  (cytosol)
   Genes: (peg.374) or (peg.5264) or (peg.5265)

616. Dipeptide transport via ABC system (gly-asp), EC 3.6.3.23
   H2O [cytosol] + ATP [cytosol] + gly-asp-L [extracellular] => ADP [cytosol] + Phosphate [cytosol] + H+ [cytosol] + gly-asp-L [cytosol]
   Genes: (peg.2962) or (peg.2963) or (peg.2964) or (peg.2965) or (peg.2966) or (peg.3254) or (peg.3255) or (peg.3329) or (peg.4521) or (peg.4522) or (peg.5357) or (peg.5358) or (peg.554) or (peg.555) or (peg.556) or (peg.557) or (peg.558) or (peg.719)

617. cysteate transport via ABC system
   H2O [cytosol] + ATP [cytosol] + L-Cysteate [extracellular] => ADP [cytosol] + Phosphate [cytosol] + H+ [cytosol] + L-Cysteate [cytosol]
   Genes: peg.3010 and peg.3011 and peg.3013

618. Mercury (Hg+2) ABC transporter
   H2O [cytosol] + ATP [cytosol] + Hg2+ [cytosol] => ADP [cytosol] + Phosphate [cytosol] + H+ [cytosol] + Hg2+ [extracellular]
   Genes: (peg.1203) or (peg.2785)

619. Ferrichrome ABC transport
   H2O [cytosol] + ATP [cytosol] + Ferrichrome [extracellular] => ADP [cytosol] + Phosphate [cytosol] + H+ [cytosol] + Ferrichrome [cytosol]
   Genes: peg.292 and peg.293 and peg.294

620. L-Arginine-ABC transport, EC 3.6.3.21, 3.A.1.3.-
   H2O [cytosol] + ATP [cytosol] + L-Arginine [extracellular] => ADP [cytosol] + Phosphate [cytosol] + L-Arginine [cytosol] + H+ [cytosol]
   Genes: (peg.1605) or (peg.1606) or (peg.1608)

621. arginine/ornithine antiporter
   L-Arginine [extracellular] + Ornithine [cytosol] <=> L-Arginine [cytosol] + Ornithine [extracellular]
   Genes: peg.5267

622. L-Ornithine-ABC transport, EC 3.6.3.21
   H2O [cytosol] + ATP [cytosol] + Ornithine [extracellular] => ADP [cytosol] + Phosphate [cytosol] + Ornithine [cytosol] + H+ [cytosol]
   Genes: peg.480

623. isoheptadecanoyl-lipoteichoic acid synthesis (n=24), linked, N-acetylglucosamine substituted, EC 2.7.8.-
   24 UDP-N-acetylglucosamine + Isoheptadecanoyllipoteichoic acid (n=24), linked, unsubstituted <=> 24 UDP + Isoheptadecanoyllipoteichoic acid (n=24), linked, N-acetyl-D-glucosamine  (cytosol)
   Genes: peg.2112

624. butanesulfonate transport via ABC system
   H2O [cytosol] + ATP [cytosol] + butanesulfonate [extracellular] => ADP [cytosol] + Phosphate [cytosol] + H+ [cytosol] + butanesulfonate [cytosol]
   Genes: peg.3010 and peg.3011 and peg.3013

625. Fucose 1-phosphate transport via phosphate antiport
   2 Phosphate [cytosol] + L-Fucose 1-phosphate [extracellular] <=> 2 Phosphate [extracellular] + L-Fucose 1-phosphate [cytosol]
   Genes: peg.3186

626. ATP:GTP 3'-pyrophosphotransferase, EC 2.7.6.5
   ATP + GTP <=> AMP + Guanosine 5'-triphosphate,3'-diphosphate  (cytosol)
   Genes: (peg.3638) or (peg.3639) or (peg.73)

627. Guanosine 3'-diphosphate 5'-triphosphate 5'-phosphohydrolase, EC 3.6.1.11
   H2O + Guanosine 5'-triphosphate,3'-diphosphate => Phosphate + H+ + Guanosine 3',5'-bis(diphosphate)  (cytosol)
   Genes: peg.2108

628. Guanosine-3',5'-bis(diphosphate) 3'-pyrophosphohydrolase, EC 3.1.7.2
   H2O + Guanosine 3',5'-bis(diphosphate) => PPi + GDP  (cytosol)
   Genes: (peg.3638) or (peg.3639)

629. galactarate transport in via proton symport, EC 2.A.3.1.-
   H+ [extracellular] + D-Mucic acid [extracellular] <=> H+ [cytosol] + D-Mucic acid [cytosol]
   Genes: (peg.1953) or (peg.66)

630. hexanesulfonate transport via ABC system
   H2O [cytosol] + ATP [cytosol] + hexanesulfonate [extracellular] => ADP [cytosol] + Phosphate [cytosol] + H+ [cytosol] + hexanesulfonate [cytosol]
   Genes: peg.3010 and peg.3011 and peg.3013

631. galacturonate transport in via proton symport, EC 2.A.1.14.-
   H+ [extracellular] + D-Galacturonate [extracellular] <=> H+ [cytosol] + D-Galacturonate [cytosol]
   Genes: (peg.270) or (peg.4369)

632. L-lactate reversible transport via proton symport
   H+ [extracellular] + L-Lactate [extracellular] <=> H+ [cytosol] + L-Lactate [cytosol]
   Genes: peg.5564

633. NADPH:protein-disulfide oxidoreductase, EC 1.8.1.8
   NADP + Protein dithiol <=> NADPH + H+ + Protein disulfide  (cytosol)
   Genes: (peg.2198) or (peg.3830)

634. Undecaprenyl-diphospho-N-acetylmuramoyl-(N-acetylglucosamine)-, EC 6.3.1.2
   ATP + NH3 + Undecaprenyl-diphospho-N-acetylmuramoyl-(N-acetylglucosamine)-L-alanyl-D-glutamyl-L-lysyl-D-alanyl-D-alanine => ADP + Phosphate + H+ + Undecaprenyl-diphospho-N-acetylmuramoyl-(N-acetylglucosamine)-L-alanyl-D-glutaminyl-L-lysyl-D-alanyl-D-alanine  (cytosol)
   Genes: peg.2174

635. Dipeptide transport via ABC system (ala-gly), EC 3.6.3.23, 3.A.1.5.-
   H2O [cytosol] + ATP [cytosol] + L-alanylglycine [extracellular] => ADP [cytosol] + Phosphate [cytosol] + H+ [cytosol] + L-alanylglycine [cytosol]
   Genes: (peg.2962) or (peg.2963) or (peg.2964) or (peg.2965) or (peg.2966) or (peg.3254) or (peg.3255) or (peg.3329) or (peg.4521) or (peg.4522) or (peg.5357) or (peg.5358) or (peg.554) or (peg.555) or (peg.556) or (peg.557) or (peg.558) or (peg.719)

636. MOPS transport via ABC system
   H2O [cytosol] + ATP [cytosol] + MOPS [extracellular] => ADP [cytosol] + Phosphate [cytosol] + H+ [cytosol] + MOPS [cytosol]
   Genes: peg.3010 and peg.3011 and peg.3013